Folate biosynthesis in Listeria monocytogenes serotype 1/2a str. 10-0933
Subsystem of 1196169.3 (emmamglass/PATHGENN), a genome-scale metabolic model of Listeria monocytogenes serotype 1/2a str. 10-0933. It holds 14 reactions and 11 genes.
The model file names no subsystems; reactions are grouped by the subsystem or pathway that their identifiers have in BiGG, VMH, KEGG or MetaCyc, so a group may be only a fragment of its pathway.
Gene identifiers with a prefix, such as hco:LOKO_02855, appear to be sequence matches in KEGG and can belong to other species.

1. Aminodeoxychorismate Synthase, EC 2.6.1.85
   L-Glutamine + Chorismate ⇌ ADC + L-Glutamate  (cytosol)
   Genes: hco:LOKO_02855 or lmo:lmo2750

2. 7,8-dihydrofolate synthetase, EC 6.3.2.12, 6.3.2.17
   Dihydropteroate + ATP + L-Glutamate → ADP + Phosphate + H+ + Dihydrofolate  (cytosol)
   Genes: lmn:LM5578_1697

3. Aminodeoxychorismate Lyase, EC 4.1.3.38
   ADC → Pyruvate + H+ + ABEE  (cytosol)
   Genes: lmo:lmo2750

4. (2-amino-4-hydroxy-7,8-dihydropteridin-6-yl)methyl-diphosphate:4-aminobenzoate 2-amino-4-hydroxydihydropteridine-6-methenyltransferase, EC 2.5.1.15
   ABEE + 2-Amino-4-hydroxy-6-hydroxymethyl-7-8-dihydropteridinediphosphate → PPi + Dihydropteroate  (cytosol)
   Genes: lmo:lmo0224

5. 2-Amino-4-hydroxy-6-hydroxymethyl-7,8-dihydropteridine:4-, EC 2.5.1.15
   ABEE + 6-hydroxymethyl dihydropterin ⇌ H2O + Dihydropteroate  (cytosol)
   Genes: lmo:lmo0224

6. Gtp 8,9-Hydrolase, EC 3.5.4.16
   H2O + GTP → Formamidopyrimidine nucleoside triphosphate + H+  (cytosol)
   Genes: lmo:lmo1933 or fmo:C4N19_01830

7. Formamidopyrimidine Nucleoside Triphosphate Amidohydrolase, EC 3.5.4.16
   H2O + Formamidopyrimidine nucleoside triphosphate ⇌ 2,5-Diaminopyrimidine nucleoside triphosphate + Formate + H+  (cytosol)
   Genes: lmo:lmo1933 or fmo:C4N19_01830

8. 2,5-Diaminopyrimidine Nucleoside Triphosphate Mutase, EC 3.5.4.16
   2,5-Diaminopyrimidine nucleoside triphosphate ⇌ 2,5-Diamino-6-(5'-triphosphoryl-3',4'-trihydroxy-2'-oxopentyl)- amino-4-oxopyrimidine  (cytosol)
   Genes: lmo:lmo1933 or fmo:C4N19_01830

9. 2-Amino-4-Hydroxy-6-(Erythro-1,2,3-Trihydroxypropyl) Dihydropteridine Triphosphate Hydrolase, EC 3.5.4.16
   2,5-Diamino-6-(5'-triphosphoryl-3',4'-trihydroxy-2'-oxopentyl)- amino-4-oxopyrimidine → H2O + 7,8-Dihydroneopterin 3'-triphosphate  (cytosol)
   Genes: lmo:lmo1933 or fmo:C4N19_01830

10. 2-Amino-4-Hydroxy-6-(Erythro-1,2,3-Trihydroxypropyl) Dihydropteridine Triphosphate Phosphohydrolase (Alkaline Optimum), EC 3.1.3.1
   7,8-Dihydroneopterin 3'-triphosphate + 3 H2O → 3 Phosphate + 2 H+ + Dihydroneopterin  (cytosol)
   Genes: llm:llmg_1854

11. Dihydroneopterin Aldolase, EC 4.1.2.25
   Dihydroneopterin ⇌ Glycolaldehyde + 6-hydroxymethyl dihydropterin  (cytosol)
   Genes: lmoe:BN418_0237

12. 2-amino-4-hydroxy-6-hydroxymethyldihydropteridine diphosphokinase, EC 2.7.6.3
   ATP + 6-hydroxymethyl dihydropterin ⇌ AMP + 2 H+ + 2-Amino-4-hydroxy-6-hydroxymethyl-7-8-dihydropteridinediphosphate  (cytosol)
   Genes: lmo:lmo0226

13. Dihydroneopterin triphosphate pyrophosphatase, EC 3.6.1.-, 3.6.1.67
   H2O + 7,8-Dihydroneopterin 3'-triphosphate → Dihydroneopterin phosphate + PPi + H+  (cytosol)
   Genes: nit:NAL212_2038

14. Molybdenum Cofactor Biosynthesis Protein 1, EC 4.1.99.18
   H2O + GTP → 8-amino-2,12,12-trihydroxy-4,4a,5a,6,9,10,11,11a,12,12a-decahydro-[1,3,2]dioxaphosphinino[4',5':5,6]pyrano[3,2-g]pteridine 2-oxide + PPi + H+  (cytosol)
   Genes: lmo:lmo1047